Organism: Drosophila melanogaster
Category: Metabolite Pathway / Metabolic

Summary
A triglyceride (TG, triacylglycerol, TAG, or triacylglyceride) is an ester derived from glycerol and three fatty acids. Triglycerides are the main constituents of body fat in humans and other animals, as well as vegetable fat (Wikipedia). De novo biosynthesis of triglycerides is also known as the phosphatidic acid pathway. All membrane-localized enzymes are coloured dark green in the image. First, dihydroxyacetone phosphate (or glycerone phosphate) from glycolysis is used by the cytoplasmic enzyme glycerol-3-phosphate dehydrogenase [NAD(+)] to synthesize sn-glycerol 3-phosphate. Second, the mitochondrial outer membrane enzyme glycerol-3-phosphate acyltransferase esterifies an acyl-group to the sn-1 position of sn-glycerol 3-phosphate to form 1-acyl-sn-glycerol 3-phosphate (lysophosphatidic acid or LPA). The next three steps are localized to the endoplasmic reticulum membrane. The enzyme 1-acyl-sn-glycerol-3-phosphate acyltransferase converts LPA into phosphatidic acid (1,2-diacyl-sn-glycerol 3-phosphate) by esterifying an acyl-group to the sn-2 position of the glycerol backbone. Next, phosphatidate phosphatase catalyzes the conversion of phosphatidic acid into diacylglycerol. Last, the enzyme diacylglycerol O-acyltransferase synthesizes triacylglycerol from diacylglycerol and a fatty acyl-CoA.

Proteins
Putative phosphatidate phosphatase (wun, Q9V576); BcDNA.GH07066 (mino, Q9Y137); O-acyltransferase (CG8112, Q8MYW9); 1-acyl-sn-glycerol-3-phosphate acyltransferase (Agpat1, Q9VYJ4); Glycerol-3-phosphate dehydrogenase [NAD(+)], cytoplasmic (Gpdh, Q9VML0)

Metabolites
Coenzyme A; DG(18:1(11Z)/18:2(9Z,12Z)/0:0); Dihydroxyacetone phosphate; Eicosanoyl-CoA; Glycerol 3-phosphate; Hydrogen Ion; LPA(18:1(11Z)/0:0); Linoleoyl-CoA; NAD; NADH; PA(18:1(11Z)/18:2(9Z,12Z)); Phosphate; TG(18:1(11Z)/18:2(9Z,12Z)/20:0); Water; cis-Vaccenoyl-CoA

Steps
1. NADH + Dihydroxyacetone phosphate + Hydrogen Ion => NAD + Glycerol 3-phosphate; catalyst: Glycerol-3-phosphate dehydrogenase [NAD(+)], cytoplasmic (Gpdh)
2. Glycerol 3-phosphate + cis-Vaccenoyl-CoA => Coenzyme A + LPA(18:1(11Z)/0:0); catalyst: BcDNA.GH07066 (mino)
3. Transport: LPA(18:1(11Z)/0:0) [Mitochondrial Outer Membrane] => LPA(18:1(11Z)/0:0) [Endoplasmic Reticulum Membrane]
4. Linoleoyl-CoA + LPA(18:1(11Z)/0:0) => Coenzyme A + PA(18:1(11Z)/18:2(9Z,12Z)); catalyst: 1-acyl-sn-glycerol-3-phosphate acyltransferase (Agpat1)
5. Water + PA(18:1(11Z)/18:2(9Z,12Z)) => DG(18:1(11Z)/18:2(9Z,12Z)/0:0) + Phosphate; catalyst: Phosphatidate phosphatase (wun)
6. Eicosanoyl-CoA + DG(18:1(11Z)/18:2(9Z,12Z)/0:0) => Coenzyme A + TG(18:1(11Z)/18:2(9Z,12Z)/20:0); catalyst: O-acyltransferase (CG8112)

Linked pathways
Glycolysis via Dihydroxyacetone phosphate

References
PMID 8944226, PMID 21676256, PMID 21985965, PMID 10731132, PMID 12537568, PMID 12537572, PMID 8985246

Pathway: De Novo Triacylglycerol Biosynthesis TG(18:1(11Z)/18:2(9Z,12Z)/20:0) (SMP0096114, PW097137)